# Cysteine and methionine metabolism - Salmonella enterica subsp. enterica serovar Typhimurium var. 5- CFSAN001921
KEGG pathway setc00270
Organism: Salmonella enterica subsp. enterica serovar Typhimurium var. 5- CFSAN001921 (Prokaryotes > Bacteria > Enterobacteria > Salmonella)
Projected from a reference pathway through KEGG orthologs, so not all of it need apply to this organism.
Class: Metabolism > Amino acid metabolism

[Methionine biosynthesis, aspartate => homoserine => methionine (module M00017, complete in this genome)]
Step 1: L-Aspartate => 4-Phospho-L-aspartate. ATP + L-Aspartate <=> ADP + 4-Phospho-L-aspartate (R00480, EC 2.7.2.4). Catalysed by aspartate kinase: CFSAN001921_19315; bifunctional aspartokinase / homoserine dehydrogenase 1: thrA (CFSAN001921_17425); bifunctional aspartokinase / homoserine dehydrogenase 2: metL (CFSAN001921_19910).
Step 2: 4-Phospho-L-aspartate => L-Aspartate 4-semialdehyde. L-Aspartate 4-semialdehyde + Orthophosphate + NADP+ <=> 4-Phospho-L-aspartate + NADPH + H+ (R02291, EC 1.2.1.11). Catalysed by aspartate-semialdehyde dehydrogenase: CFSAN001921_22750.
Step 3: L-Aspartate 4-semialdehyde <=> L-Homoserine. L-Homoserine + NAD+ <=> L-Aspartate 4-semialdehyde + NADH + H+ (R01773, EC 1.1.1.3). Catalysed by bifunctional aspartokinase / homoserine dehydrogenase 1: thrA; bifunctional aspartokinase / homoserine dehydrogenase 2: metL. Alternatively: L-Homoserine + NADP+ <=> L-Aspartate 4-semialdehyde + NADPH + H+ (R01775, EC 1.1.1.3). Catalysed by bifunctional aspartokinase / homoserine dehydrogenase 1: thrA; bifunctional aspartokinase / homoserine dehydrogenase 2: metL.
Step 4: L-Homoserine <=> O-Succinyl-L-homoserine. Succinyl-CoA + L-Homoserine <=> CoA + O-Succinyl-L-homoserine (R01777, EC 2.3.1.46). Catalysed by homoserine O-succinyltransferase/O-acetyltransferase: CFSAN001921_19515.
Step 5: O-Succinyl-L-homoserine => L-Cystathionine. O-Succinyl-L-homoserine + L-Cysteine <=> L-Cystathionine + Succinate (R03260, EC 2.5.1.48). Catalysed by cystathionine gamma-synthase: CFSAN001921_19915.
Step 6: From the product of step 3: L-Homoserine => O-Phospho-L-homoserine. ATP + L-Homoserine <=> ADP + O-Phospho-L-homoserine (R01771, EC 2.7.1.39). Catalysed by homoserine kinase: CFSAN001921_17420.
Step 7: O-Phospho-L-homoserine => L-Cystathionine. Reaction R13363. No gene is listed for this step.
Step 8: L-Cystathionine => L-Homocysteine. L-Cystathionine + H2O <=> L-Homocysteine + Ammonia + Pyruvate (R01286, EC 4.4.1.13). Catalysed by cysteine-S-conjugate beta-lyase: CFSAN001921_01210; cysteine-S-conjugate beta-lyase: CFSAN001921_09320.
Step 9: L-Homocysteine => L-Methionine. 5-Methyltetrahydrofolate + L-Homocysteine <=> Tetrahydrofolate + L-Methionine (R00946, EC 2.1.1.13). Catalysed by 5-methyltetrahydrofolate--homocysteine methyltransferase: metH (CFSAN001921_19480). Alternatively: 5-Methyltetrahydropteroyltri-L-glutamate + L-Homocysteine <=> Tetrahydropteroyltri-L-glutamate + L-Methionine (R04405, EC 2.1.1.14). Catalysed by 5-methyltetrahydropteroyltriglutamate--homocysteine methyltransferase: CFSAN001921_20605.

[Cysteine biosynthesis, serine => cysteine (module M00021, complete in this genome)]
Step 1: L-Serine <=> O-Acetyl-L-serine. L-Serine + Acetyl-CoA <=> O-Acetyl-L-serine + CoA (R00586, EC 2.3.1.30). Catalysed by serine O-acetyltransferase: cysE (CFSAN001921_21950).
Step 2: O-Acetyl-L-serine + Hydrogen sulfide => L-Cysteine. O-Acetyl-L-serine + Hydrogen sulfide <=> L-Cysteine + Acetate (R00897, EC 2.5.1.47). Catalysed by cysteine synthase: CFSAN001921_14740, CFSAN001921_04620.

[Cysteine biosynthesis, methionine => cysteine (module M00609, partly present)]
Step 1: L-Methionine => S-Adenosyl-L-methionine. Orthophosphate + Diphosphate + S-Adenosyl-L-methionine <=> ATP + L-Methionine + H2O (R00177, EC 2.5.1.6). Catalysed by S-adenosylmethionine synthetase: CFSAN001921_01580.
Step 2: S-Adenosyl-L-methionine => S-Adenosyl-L-homocysteine. Reaction R10404. No gene is listed for this step.
Step 3: S-Adenosyl-L-homocysteine => S-Ribosyl-L-homocysteine. S-Adenosyl-L-homocysteine + H2O <=> S-Ribosyl-L-homocysteine + Adenine (R00194, EC 3.2.2.9). Catalysed by adenosylhomocysteine nucleosidase: CFSAN001921_16370.
Step 4: S-Ribosyl-L-homocysteine => L-Homocysteine. S-Ribosyl-L-homocysteine <=> (S)-4,5-Dihydroxypentane-2,3-dione + L-Homocysteine (R01291, EC 4.4.1.21). Catalysed by S-ribosylhomocysteine lyase: CFSAN001921_02990.
Step 5: L-Homocysteine => L-Cystathionine. Reaction R10305. No gene is listed for this step.
Step 6: L-Cystathionine <=> L-Cysteine. Reaction R01001. No gene is listed for this step.

[Further reactions]
* S-Adenosyl-L-methionine => S-Adenosylmethioninamine. S-Adenosyl-L-methionine + H+ <=> S-Adenosylmethioninamine + CO2 (R00178, EC 4.1.1.50). Catalysed by S-adenosylmethionine decarboxylase: CFSAN001921_16585.
* S-Adenosylmethioninamine => 5'-Methylthioadenosine. S-Adenosylmethioninamine + Putrescine <=> 5'-Methylthioadenosine + Spermidine (R01920, EC 2.5.1.16). Catalysed by spermidine synthase: CFSAN001921_16580.
* 5'-Methylthioadenosine => 5-Methylthio-D-ribose. 5'-Methylthioadenosine + H2O <=> Adenine + 5-Methylthio-D-ribose (R01401, EC 3.2.2.9). Catalysed by adenosylhomocysteine nucleosidase: CFSAN001921_16370.
* 5'-Methylthioadenosine => S-Methyl-5-thio-D-ribose 1-phosphate. 5'-Methylthioadenosine + Orthophosphate <=> Adenine + S-Methyl-5-thio-D-ribose 1-phosphate (R01402, EC 2.4.2.28). Catalysed by purine-nucleoside/S-methyl-5'-thioadenosine phosphorylase / adenosine deaminase: CFSAN001921_03715.
* 4-Methylthio-2-oxobutanoic acid => L-Methionine. 4-Methylthio-2-oxobutanoic acid + L-Glutamate <=> L-Methionine + 2-Oxoglutarate (R07396, EC 2.6.1.57). Catalysed by aromatic-amino-acid transaminase: CFSAN001921_19175.
* S-Adenosyl-L-methionine => S-Adenosyl-L-homocysteine. S-Adenosyl-L-methionine + DNA cytosine <=> S-Adenosyl-L-homocysteine + 5-Methylcytosine in DNA (R04858, EC 2.1.1.37). Catalysed by DNA (cytosine-5)-methyltransferase 1: CFSAN001921_24070, CFSAN001921_07110.
* L-Methionine => Methanethiol. L-Methionine + H2O <=> Methanethiol + Ammonia + 2-Oxobutanoate (R00654, EC 4.4.1.11). Catalysed by methionine-gamma-lyase: CFSAN001921_24600.
* L-Homoserine => O-Acetyl-L-homoserine. Acetyl-CoA + L-Homoserine <=> CoA + O-Acetyl-L-homoserine (R01776, EC 2.3.1.31). Catalysed by homoserine O-succinyltransferase/O-acetyltransferase: CFSAN001921_19515.
* O-Acetyl-L-homoserine => L-Homocysteine. O-Acetyl-L-homoserine + Thiosulfate + Thioredoxin + H+ <=> L-Homocysteine + Sulfite + Thioredoxin disulfide + Acetate (R02026). Catalysed by cystathionine gamma-synthase: CFSAN001921_19915.
* O-Acetyl-L-homoserine => L-Cystathionine. O-Acetyl-L-homoserine + L-Cysteine <=> L-Cystathionine + Acetate (R03217, EC 2.5.1.48). Catalysed by cystathionine gamma-synthase: CFSAN001921_19915.
* O-Succinyl-L-homoserine => 2-Oxobutanoate. O-Succinyl-L-homoserine + H2O <=> 2-Oxobutanoate + Succinate + Ammonia (R00999, EC 2.5.1.48). Catalysed by cystathionine gamma-synthase: CFSAN001921_19915.
* 2-Oxobutanoate <=> (S)-2-Aminobutanoate. (S)-2-Aminobutanoate + 2-Oxoglutarate <=> 2-Oxobutanoate + L-Glutamate (R10991, EC 2.6.1.42). Catalysed by branched-chain amino acid aminotransferase: CFSAN001921_20910.
* (S)-2-Aminobutanoate => gamma-L-Glutamyl-L-2-aminobutyrate. ATP + L-Glutamate + (S)-2-Aminobutanoate <=> ADP + Orthophosphate + gamma-L-Glutamyl-L-2-aminobutyrate (R10993, EC 6.3.2.2). Catalysed by glutamate---cysteine ligase: CFSAN001921_02985.
* gamma-L-Glutamyl-L-2-aminobutyrate => Ophthalmate. ATP + gamma-L-Glutamyl-L-2-aminobutyrate + Glycine <=> ADP + Orthophosphate + Ophthalmate (R10994, EC 6.3.2.3). Catalysed by glutathione synthase: CFSAN001921_01555.
* O-Succinyl-L-homoserine => L-Homocysteine. O-Succinyl-L-homoserine + Hydrogen sulfide <=> L-Homocysteine + Succinate (R01288, EC 2.5.1.48). Catalysed by cystathionine gamma-synthase: CFSAN001921_19915.
* L-Cysteine <=> Pyruvate. L-Cysteine + H2O <=> Hydrogen sulfide + Pyruvate + Ammonia (R00782, EC 4.4.1.13). Catalysed by cysteine-S-conjugate beta-lyase: CFSAN001921_01210; cysteine-S-conjugate beta-lyase: CFSAN001921_09320.
* 3-Sulfino-L-alanine => 3-Sulfinylpyruvate. 3-Sulfino-L-alanine + 2-Oxoglutarate <=> 3-Sulfinylpyruvate + L-Glutamate (R02619, EC 2.6.1.1). Catalysed by aspartate aminotransferase: CFSAN001921_12215.
* Mercaptopyruvate => Pyruvate. Mercaptopyruvate + Thioredoxin <=> Hydrogen sulfide + Pyruvate + Thioredoxin disulfide (R03105, EC 2.8.1.2). Catalysed by thiosulfate/3-mercaptopyruvate sulfurtransferase: CFSAN001921_04105.
* L-Cysteine <=> Mercaptopyruvate. L-Cysteine + 2-Oxoglutarate <=> Mercaptopyruvate + Glutamate (R00896, EC 2.6.1.1). Catalysed by aspartate aminotransferase: CFSAN001921_12215.
* L-Cysteate <=> 3-Sulfopyruvate. L-Cysteate + 2-Oxoglutarate <=> 3-Sulfopyruvate + L-Glutamate (R02433, EC 2.6.1.1). Catalysed by aspartate aminotransferase: CFSAN001921_12215.
* L-Cysteine <=> D-Cysteine (R00903, EC 5.1.1.10). Catalysed by amino-acid racemase: CFSAN001921_01990.
* D-Cysteine => Pyruvate. D-Cysteine + H2O <=> Hydrogen sulfide + Ammonia + Pyruvate (R01874, EC 4.4.1.15). Catalysed by D-cysteine desulfhydrase: CFSAN001921_07300.
* L-Cystine => Thiocysteine. L-Cystine + H2O <=> Pyruvate + Ammonia + Thiocysteine (R02408, EC 4.4.1.13). Catalysed by cysteine-S-conjugate beta-lyase: CFSAN001921_01210; cysteine-S-conjugate beta-lyase: CFSAN001921_09320.
* L-Serine => Dehydroalanine. L-Serine <=> Dehydroalanine + H2O (R00590, EC 4.3.1.17). Catalysed by L-serine dehydratase: CFSAN001921_07955, CFSAN001921_00805, CFSAN001921_02215, CFSAN001921_05805.
* O-Phospho-L-serine <=> 3-Phosphonooxypyruvate. O-Phospho-L-serine + 2-Oxoglutarate <=> 3-Phosphonooxypyruvate + L-Glutamate (R04173, EC 2.6.1.52). Catalysed by phosphoserine aminotransferase: CFSAN001921_12320.
* 3-Phosphonooxypyruvate <=> 3-Phospho-D-glycerate. 3-Phospho-D-glycerate + NAD+ <=> 3-Phosphonooxypyruvate + NADH + H+ (R01513, EC 1.1.1.95). Catalysed by D-3-phosphoglycerate dehydrogenase / 2-oxoglutarate reductase: CFSAN001921_01725.
* O-Phospho-L-serine => L-Cysteine. O-Phospho-L-serine + Hydrogen sulfide <=> L-Cysteine + Orthophosphate (R07274, EC 2.5.1.47). Catalysed by cysteine synthase: CFSAN001921_14740, CFSAN001921_04620.
* O-Acetyl-L-serine => S-Sulfo-L-cysteine. O-Acetyl-L-serine + Thiosulfate <=> S-Sulfo-L-cysteine + Acetate (R03132, EC 2.5.1.144). Catalysed by S-sulfo-L-cysteine synthase (O-acetyl-L-serine-dependent): cysM (CFSAN001921_04565).
* L-Methionine S-oxide => L-Methionine. L-Methionine + Thioredoxin disulfide + H2O <=> L-Methionine S-oxide + Thioredoxin (R02025, EC 1.8.4.14). Catalysed by L-methionine (R)-S-oxide reductase: CFSAN001921_07855.
* (2R)-3-Sulfolactate <=> 3-Sulfopyruvate. (2R)-3-Sulfolactate + NAD+ <=> 3-Sulfopyruvate + NADH + H+ (R07136, EC 1.1.1.37). Catalysed by malate dehydrogenase: CFSAN001921_00195.

[Modules complete in this genome]
* Cysteine biosynthesis, serine => cysteine (M00021)
* Methionine biosynthesis, aspartate => homoserine => methionine (M00017)
